One subsystem of Shewanella_baltica_S4_bc04_testmultiplegenomes (TheMEMOLab/SalmonMicrobialGenomeAtlas_SMGA), a genome-scale metabolic model of Shewanella baltica: 5 reactions and 8 genes.
The model file names no subsystems; reactions are grouped by the subsystem or pathway that their identifiers have in BiGG, VMH, KEGG or MetaCyc, so a group may be only a fragment of its pathway.

- H2O + 1D-myo-Inositol 3-phosphate → Phosphate + Myo-Inositol in the cytosol. 1D myo Inositol 3 phosphate phosphohydrolase (EC 3.1.3.25), encoded by Shewanella_baltica_S4_bc04__testmultiplegenomes.RAST.CDS.2682.
- D-Glucose 1-phosphate + DTTP → Diphosphate + DTDPglucose in the cytosol. dTTP alpha D glucose 1 phosphate thymidylyltransferase (EC 2.7.7.24), encoded by Shewanella_baltica_S4_bc04__testmultiplegenomes.RAST.CDS.5886 or Shewanella_baltica_S4_bc04__testmultiplegenomes.RAST.CDS.1967.
- DTDPglucose → H2O + DTDP-4-dehydro-6-deoxy-D-glucose in the cytosol. dTDPglucose 4 6 hydro lyase (EC 4.2.1.46), encoded by Shewanella_baltica_S4_bc04__testmultiplegenomes.RAST.CDS.5887.
- DTDP-4-dehydro-6-deoxy-D-glucose ⇌ DTDP-4-dehydro-6-deoxy-L-mannose in the cytosol. dTDP 4 dehydro 6 deoxy D glucose 3 5 epimerase (EC 5.1.3.13), encoded by Shewanella_baltica_S4_bc04__testmultiplegenomes.RAST.CDS.1968.
- Nicotinamide adenine dinucleotide phosphate + DTDP-L-rhamnose ⇌ H+ + Nicotinamide adenine dinucleotide phosphate - reduced + DTDP-4-dehydro-6-deoxy-L-mannose in the cytosol. dTDP 6 deoxy L mannose NADP plus 4 oxidoreductase (EC 1.1.1.133), encoded by Shewanella_baltica_S4_bc04__testmultiplegenomes.RAST.CDS.5275 or Shewanella_baltica_S4_bc04__testmultiplegenomes.RAST.CDS.5276 or Shewanella_baltica_S4_bc04__testmultiplegenomes.RAST.CDS.3930.

Genes: Shewanella_baltica_S4_bc04__testmultiplegenomes.RAST.CDS.2682, Shewanella_baltica_S4_bc04__testmultiplegenomes.RAST.CDS.5886, Shewanella_baltica_S4_bc04__testmultiplegenomes.RAST.CDS.1967, Shewanella_baltica_S4_bc04__testmultiplegenomes.RAST.CDS.5887, Shewanella_baltica_S4_bc04__testmultiplegenomes.RAST.CDS.1968, Shewanella_baltica_S4_bc04__testmultiplegenomes.RAST.CDS.5275, Shewanella_baltica_S4_bc04__testmultiplegenomes.RAST.CDS.5276, Shewanella_baltica_S4_bc04__testmultiplegenomes.RAST.CDS.3930

Subsystem: Streptomycin biosynthesis